AGORA 1.03 Acidaminococcus sp. D21: Valine, leucine, and isoleucine metabolism
Organism: Acidaminococcus sp. D21
23 reactions and 18 genes.

1. (S)-2-methylbutanoyl-CoA:oxygen 2,3-oxidoreductase (ACOAD20), EC 1.3.99.2
   2 2-methylbutanoyl-CoA(4-) + O2 → 2 2-methylcrotonoyl-CoA(4-) + 2 H2O  (cytosol)
   Genes: 563191.3.peg.1752 or 563191.3.peg.415 or 563191.3.peg.427

2. acyl-CoA dehydrogenase (Isobutiryl-CoA) (ACOADH2), EC 1.3.99.2
   2 isobutyryl-CoA(4-) + O2 → 2 2-Methylprop-2-enoyl-CoA + 2 H2O  (cytosol)
   Genes: 563191.3.peg.1752 or 563191.3.peg.415 or 563191.3.peg.427

3. dihydroxy-acid dehydratase (2,3-dihydroxy-3-methylbutanoate) (DHAD1), EC 4.2.1.9
   (R)-2,3-Dihydroxy-3-methylbutanoate → 3-methyl-2-oxobutanoate + H2O  (cytosol)
   Genes: 563191.3.peg.2011 or 563191.3.peg.706 or 563191.3.peg.767

4. 3-methyl-2-oxobutanoate synthase (3MOBS)
   3-Carboxy-3-hydroxy-4-methylpentanoate + CoA + H+ ⇌ 3-methyl-2-oxobutanoate + Acetyl-CoA + H2O  (cytosol)
   Genes: 563191.3.peg.576

5. Valine Transaminase (VALTA), EC 2.6.1.42, 2.6.1.6
   2-Oxoglutarate + L-valine ⇌ 3-methyl-2-oxobutanoate + L-glutamate(1-)  (cytosol)
   Genes: 563191.3.peg.595

6. Isoleucine Transaminase (ILETA), EC 2.6.1.42
   2-Oxoglutarate + L-isoleucine ⇌ 3-methyl-2-oxopentanoate + L-glutamate(1-)  (cytosol)
   Genes: 563191.3.peg.595

7. Leucine Transaminase (LEUTA), EC 2.6.1.42, 2.6.1.6, 2.6.1.67
   2-Oxoglutarate + L-leucine ⇌ 4-methyl-2-oxopentanoate + L-glutamate(1-)  (cytosol)
   Genes: 563191.3.peg.595

8. 3-isopropylmalate dehydrogenase (EC 1.1.1.85) (IPMDr)
   3-Carboxy-2-hydroxy-4-methylpentanoate + NAD+ ⇌ 3-Carboxy-4-methyl-2-oxopentanoate + H+ + NADH  (cytosol)
   Genes: 563191.3.peg.195 and 563191.3.peg.573

9. 2-Oxo-4-methyl-3-carboxypentanoate decarboxylation (OMCDC), EC 1.1.1.85
   3-Carboxy-4-methyl-2-oxopentanoate + H+ → 4-methyl-2-oxopentanoate + CO2  (cytosol)

10. 3-isopropylmalate dehydratase (IPPMIa), EC 4.2.1.33
   3-Carboxy-2-hydroxy-4-methylpentanoate ⇌ 2-Isopropylmaleate + H2O  (cytosol)
   Genes: 563191.3.peg.574 and (563191.3.peg.575 or 563191.3.peg.839)

11. 2-isopropylmalate hydratase (IPPMIb), EC 4.2.1.33
   2-Isopropylmaleate + H2O ⇌ 3-Carboxy-3-hydroxy-4-methylpentanoate  (cytosol)
   Genes: (563191.3.peg.574 and 563191.3.peg.575) or (563191.3.peg.574 and 563191.3.peg.839)

12. ketol-acid reductoisomerase (2,3-dihydroxy-3-methylbutanoate) (KARA1), EC 1.1.1.383, 1.1.1.86
   (R)-2,3-Dihydroxy-3-methylbutanoate + NADP+ ⇌ (S)-2-Acetolactate + H+ + NADPH  (cytosol)
   Genes: 563191.3.peg.2015

13. 2-Acetolactate pyruvate-lyase (carboxylating) (ACLS_b), EC 2.2.1.6
   (S)-2-Acetolactate + Thiamine diphosphate ⇌ Hydroxy ethyl Thiamin diphosphate + pyruvate  (cytosol)
   Genes: 563191.3.peg.2016 and 563191.3.peg.2017

14. (S)-2-Aceto-2-hydroxybutanoate pyruvate-lyase (carboxylating) (ACHBPL)
   2-Oxobutanoate + Hydroxy ethyl Thiamin diphosphate ⇌ (S)-2-Aceto-2-hydroxybutanoate + Thiamine diphosphate  (cytosol)
   Genes: 563191.3.peg.2016 and 563191.3.peg.2017

15. (S)-2-Aceto-2-hydroxybutanoate isomerase (2AHBUTI)
   (S)-2-Aceto-2-hydroxybutanoate ⇌ (R)-3-Hydroxy-3-methyl-2-oxopentanoate  (cytosol)
   Genes: 563191.3.peg.2015

16. (R)-2,3-Dihydroxy-3-methylpentanoate:NADP+ oxidoreductase (23DHMPO)
   (R)-2,3-Dihydroxy-3-methylpentanoate + NADP+ ⇌ (R)-3-Hydroxy-3-methyl-2-oxopentanoate + H+ + NADPH  (cytosol)
   Genes: 563191.3.peg.2015

17. ketol-acid reductoisomerase (2-Acetolactate) (KARA2), EC 1.1.1.86
   (S)-2-Aceto-2-hydroxybutanoate + H+ + NADPH ⇌ (R)-2,3-Dihydroxy-3-methylpentanoate + NADP+  (cytosol)
   Genes: 563191.3.peg.2015

18. Dihydroxy-acid dehydratase (2,3-dihydroxy-3-methylpentanoate) (DHAD2), EC 4.2.1.9
   (R)-2,3-Dihydroxy-3-methylpentanoate → 3-methyl-2-oxopentanoate + H2O  (cytosol)
   Genes: 563191.3.peg.2011 or 563191.3.peg.706 or 563191.3.peg.767

19. pyruvatethiamin diphosphate acetaldehydetransferase (ACLS_a)
   H+ + pyruvate + Thiamine diphosphate → CO2 + Hydroxy ethyl Thiamin diphosphate  (cytosol)
   Genes: 563191.3.peg.2016 and 563191.3.peg.2017

20. Lipoamide synthase (LPAMS)
   S-Acetyldihydrolipoamide + Thiamine diphosphate → Hydroxy ethyl Thiamin diphosphate + lipoamide  (cytosol)

21. (S)-2-Acetolactate isomerase (ALACI)
   (S)-2-Acetolactate ⇌ 2-Oxo-3-hydroxyisovalerate  (cytosol)
   Genes: 563191.3.peg.2015

22. ketol-acid reductoisomerase (2,3-dihydroxy-3-methylbutanoate) (KARA3)
   (R)-2,3-Dihydroxy-3-methylbutanoate + NADP+ ⇌ 2-Oxo-3-hydroxyisovalerate + H+ + NADPH  (cytosol)
   Genes: 563191.3.peg.2015

23. 2-Methylacetyl-CoA thiolase (MACCOAT), EC 2.3.1.16, 2.3.1.9
   2-methylacetoacetyl-CoA(4-) + CoA → Acetyl-CoA + Propanoyl-CoA  (cytosol)
   Genes: 563191.3.peg.1126 and 563191.3.peg.1751

Genes: 563191.3.peg.2015, 563191.3.peg.576, 563191.3.peg.2016, 563191.3.peg.2017, 563191.3.peg.1752, 563191.3.peg.415, 563191.3.peg.427, 563191.3.peg.2011, 563191.3.peg.706, 563191.3.peg.767, 563191.3.peg.595, 563191.3.peg.195, 563191.3.peg.573, 563191.3.peg.574, 563191.3.peg.575, 563191.3.peg.839, 563191.3.peg.1126, 563191.3.peg.1751